One subsystem of KBase model GCF_000196815.1, a genome-scale metabolic model of Nitrospira defluvii: 5 reactions and 5 genes.
The model file names no subsystems; reactions are grouped by the subsystem or pathway that their identifiers have in BiGG, VMH, KEGG or MetaCyc, so a group may be only a fragment of its pathway.

1. GDP-L-fucose:NADP+ 4-oxidoreductase (3,5-epimerizing), EC 1.1.1.271
   NADP + GDP-L-fucose ⇌ NADPH + H+ + GDP-4-dehydro-D-rhamnose  (cytosol)
   Genes: NIDE_RS13790
   KEGG R05692

2. D-Glucitol:NAD+ 2-oxidoreductase, EC 1.1.1.124, 1.1.1.138, 1.1.1.14
   NAD + Sorbitol ⇌ NADH + H+ + D-Fructose  (cytosol)
   Genes: NIDE_RS11045
   KEGG R00875

3. D-Mannose 6-phosphate 1,6-phosphomutase, EC 5.4.2.8
   D-mannose-6-phosphate ⇌ D-Mannose1-phosphate  (cytosol)
   Genes: NIDE_RS13650
   KEGG R01818

4. GDP:D-mannose-1-phosphate guanylyltransferase, EC 2.7.7.22
   GDP + D-Mannose1-phosphate ⇌ Phosphate + GDP-mannose  (cytosol)
   Genes: NIDE_RS13655
   KEGG R00883

5. GDP-mannose 4,6-hydro-lyase (GDP-4-dehydro-6-deoxy-D-mannose-forming), EC 4.2.1.47
   GDP-mannose → H2O + GDP-4-dehydro-D-rhamnose  (cytosol)
   Genes: NIDE_RS13795
   KEGG R00888

Subsystem: Fructose and mannose metabolism